Fatty acid metabolism - Thunnus thynnus (Atlantic bluefin tuna) (part 1 of 2)
KEGG pathway tty01212
Organism: Thunnus thynnus (Atlantic bluefin tuna) (Eukaryotes > Animals > Fishes > other Teleostei)
Genes are placed on KEGG's reference pathway by orthology. The organism may not use every step.
Class: Pathway map

Fatty acid biosynthesis, elongation (module M00083, complete in this genome)
Step 1: Acetyl-[acyl-carrier protein] + Malonyl-[acyl-carrier protein] => Acetoacetyl-[acp]. Acetyl-[acyl-carrier protein] + Malonyl-[acyl-carrier protein] <=> Acetoacetyl-[acp] + CO2 + Acyl-carrier protein (R04355, EC 2.3.1.179, 2.3.1.85). Catalysed by fatty acid synthase, animal type: fasn (137172484); 3-oxoacyl-[acyl-carrier-protein] synthase II: oxsm (137198030).
Step 2: Acetoacetyl-[acp] => (3R)-3-Hydroxybutanoyl-[acyl-carrier protein]. (3R)-3-Hydroxybutanoyl-[acyl-carrier protein] + NADP+ <=> Acetoacetyl-[acp] + NADPH + H+ (R04533, EC 2.3.1.85, 1.1.1.-). Catalysed by fatty acid synthase, animal type: fasn; carbonyl reductase 4 / 3-oxoacyl-[acyl-carrier protein] reductase beta subunit: cbr4 (137188165).
Step 3: (3R)-3-Hydroxybutanoyl-[acyl-carrier protein] => But-2-enoyl-[acyl-carrier protein]. (3R)-3-Hydroxybutanoyl-[acyl-carrier protein] <=> But-2-enoyl-[acyl-carrier protein] + H2O (R04428, EC 2.3.1.85, 4.2.1.-). Catalysed by fatty acid synthase, animal type: fasn; 3-hydroxyacyl-thioester dehydratase, animal type: 137181057.
Step 4: But-2-enoyl-[acyl-carrier protein] => Butyryl-[acp]. Butyryl-[acp] + NADP+ <=> But-2-enoyl-[acyl-carrier protein] + NADPH + H+ (R04430, EC 2.3.1.85, 1.3.1.-). Catalysed by fatty acid synthase, animal type: fasn; mitochondrial enoyl-[acyl-carrier protein] reductase / trans-2-enoyl-CoA reductase: mecr (137191116).
Step 5: Butyryl-[acp] + Malonyl-[acyl-carrier protein] => 3-Oxohexanoyl-[acp]. Butyryl-[acp] + Malonyl-[acyl-carrier protein] <=> 3-Oxohexanoyl-[acp] + CO2 + Acyl-carrier protein (R04952, EC 2.3.1.179, 2.3.1.85). Catalysed by fatty acid synthase, animal type: fasn; 3-oxoacyl-[acyl-carrier-protein] synthase II: oxsm.
Step 6: 3-Oxohexanoyl-[acp] => (3R)-3-Hydroxyhexanoyl-[acyl-carrier protein]. (3R)-3-Hydroxyhexanoyl-[acyl-carrier protein] + NADP+ <=> 3-Oxohexanoyl-[acp] + NADPH + H+ (R04953, EC 2.3.1.85, 1.1.1.-). Catalysed by fatty acid synthase, animal type: fasn; carbonyl reductase 4 / 3-oxoacyl-[acyl-carrier protein] reductase beta subunit: cbr4.
Step 7: (3R)-3-Hydroxyhexanoyl-[acyl-carrier protein] => trans-Hex-2-enoyl-[acp]. (3R)-3-Hydroxyhexanoyl-[acyl-carrier protein] <=> trans-Hex-2-enoyl-[acp] + H2O (R04954, EC 2.3.1.85, 4.2.1.-). Catalysed by fatty acid synthase, animal type: fasn; 3-hydroxyacyl-thioester dehydratase, animal type: 137181057.
Step 8: trans-Hex-2-enoyl-[acp] => Hexanoyl-[acp]. Hexanoyl-[acp] + NADP+ <=> trans-Hex-2-enoyl-[acp] + NADPH + H+ (R04956, EC 2.3.1.85, 1.3.1.-). Catalysed by fatty acid synthase, animal type: fasn; mitochondrial enoyl-[acyl-carrier protein] reductase / trans-2-enoyl-CoA reductase: mecr.
Step 9: Hexanoyl-[acp] + Malonyl-[acyl-carrier protein] => 3-Oxooctanoyl-[acp]. Hexanoyl-[acp] + Malonyl-[acyl-carrier protein] <=> 3-Oxooctanoyl-[acp] + CO2 + Acyl-carrier protein (R04957, EC 2.3.1.179, 2.3.1.85). Catalysed by fatty acid synthase, animal type: fasn; 3-oxoacyl-[acyl-carrier-protein] synthase II: oxsm.
Step 10: 3-Oxooctanoyl-[acp] => (3R)-3-Hydroxyoctanoyl-[acyl-carrier protein]. (3R)-3-Hydroxyoctanoyl-[acyl-carrier protein] + NADP+ <=> 3-Oxooctanoyl-[acp] + NADPH + H+ (R04536, EC 2.3.1.85, 1.1.1.-). Catalysed by fatty acid synthase, animal type: fasn; carbonyl reductase 4 / 3-oxoacyl-[acyl-carrier protein] reductase beta subunit: cbr4.
Step 11: (3R)-3-Hydroxyoctanoyl-[acyl-carrier protein] => trans-Oct-2-enoyl-[acp]. (3R)-3-Hydroxyoctanoyl-[acyl-carrier protein] <=> trans-Oct-2-enoyl-[acp] + H2O (R04537, EC 2.3.1.85, 4.2.1.-). Catalysed by fatty acid synthase, animal type: fasn; 3-hydroxyacyl-thioester dehydratase, animal type: 137181057.
Step 12: trans-Oct-2-enoyl-[acp] => Octanoyl-[acp]. Octanoyl-[acp] + NADP+ <=> trans-Oct-2-enoyl-[acp] + NADPH + H+ (R04959, EC 2.3.1.85, 1.3.1.-). Catalysed by fatty acid synthase, animal type: fasn; mitochondrial enoyl-[acyl-carrier protein] reductase / trans-2-enoyl-CoA reductase: mecr.
Step 13: Octanoyl-[acp] + Malonyl-[acyl-carrier protein] => 3-Oxodecanoyl-[acp]. Octanoyl-[acp] + Malonyl-[acyl-carrier protein] <=> 3-Oxodecanoyl-[acp] + CO2 + Acyl-carrier protein (R04960, EC 2.3.1.179, 2.3.1.85). Catalysed by fatty acid synthase, animal type: fasn; 3-oxoacyl-[acyl-carrier-protein] synthase II: oxsm.
Step 14: 3-Oxodecanoyl-[acp] => (3R)-3-Hydroxydecanoyl-[acyl-carrier protein]. (3R)-3-Hydroxydecanoyl-[acyl-carrier protein] + NADP+ <=> 3-Oxodecanoyl-[acp] + NADPH (R04534, EC 2.3.1.85, 1.1.1.-). Catalysed by fatty acid synthase, animal type: fasn; carbonyl reductase 4 / 3-oxoacyl-[acyl-carrier protein] reductase beta subunit: cbr4.
Step 15: (3R)-3-Hydroxydecanoyl-[acyl-carrier protein] => trans-Dec-2-enoyl-[acp]. (3R)-3-Hydroxydecanoyl-[acyl-carrier protein] <=> trans-Dec-2-enoyl-[acp] + H2O (R04535, EC 2.3.1.85, 4.2.1.-). Catalysed by fatty acid synthase, animal type: fasn; 3-hydroxyacyl-thioester dehydratase, animal type: 137181057.
Step 16: trans-Dec-2-enoyl-[acp] => Decanoyl-[acp]. Decanoyl-[acp] + NADP+ <=> trans-Dec-2-enoyl-[acp] + NADPH + H+ (R04962, EC 2.3.1.85, 1.3.1.-). Catalysed by fatty acid synthase, animal type: fasn; mitochondrial enoyl-[acyl-carrier protein] reductase / trans-2-enoyl-CoA reductase: mecr.
Step 17: Decanoyl-[acp] + Malonyl-[acyl-carrier protein] => 3-Oxododecanoyl-[acp]. Decanoyl-[acp] + Malonyl-[acyl-carrier protein] <=> 3-Oxododecanoyl-[acp] + CO2 + Acyl-carrier protein (R04963, EC 2.3.1.179, 2.3.1.85). Catalysed by fatty acid synthase, animal type: fasn; 3-oxoacyl-[acyl-carrier-protein] synthase II: oxsm.
Step 18: 3-Oxododecanoyl-[acp] => (3R)-3-Hydroxydodecanoyl-[acyl-carrier protein]. (3R)-3-Hydroxydodecanoyl-[acyl-carrier protein] + NADP+ <=> 3-Oxododecanoyl-[acp] + NADPH + H+ (R04964, EC 2.3.1.85, 1.1.1.-). Catalysed by fatty acid synthase, animal type: fasn; carbonyl reductase 4 / 3-oxoacyl-[acyl-carrier protein] reductase beta subunit: cbr4.
Step 19: (3R)-3-Hydroxydodecanoyl-[acyl-carrier protein] => trans-Dodec-2-enoyl-[acp]. (3R)-3-Hydroxydodecanoyl-[acyl-carrier protein] <=> trans-Dodec-2-enoyl-[acp] + H2O (R04965, EC 2.3.1.85, 4.2.1.-). Catalysed by fatty acid synthase, animal type: fasn; 3-hydroxyacyl-thioester dehydratase, animal type: 137181057.
Step 20: trans-Dodec-2-enoyl-[acp] => Dodecanoyl-[acyl-carrier protein]. Dodecanoyl-[acyl-carrier protein] + NADP+ <=> trans-Dodec-2-enoyl-[acp] + NADPH + H+ (R04725, EC 2.3.1.85, 1.3.1.-). Catalysed by fatty acid synthase, animal type: fasn; mitochondrial enoyl-[acyl-carrier protein] reductase / trans-2-enoyl-CoA reductase: mecr.
Step 21: Dodecanoyl-[acyl-carrier protein] + Malonyl-[acyl-carrier protein] => 3-Oxotetradecanoyl-[acp]. Dodecanoyl-[acyl-carrier protein] + Malonyl-[acyl-carrier protein] <=> 3-Oxotetradecanoyl-[acp] + CO2 + Acyl-carrier protein (R04726, EC 2.3.1.179, 2.3.1.85). Catalysed by fatty acid synthase, animal type: fasn; 3-oxoacyl-[acyl-carrier-protein] synthase II: oxsm.
Step 22: 3-Oxotetradecanoyl-[acp] => (3R)-3-Hydroxytetradecanoyl-[acyl-carrier protein]. (3R)-3-Hydroxytetradecanoyl-[acyl-carrier protein] + NADP+ <=> 3-Oxotetradecanoyl-[acp] + NADPH + H+ (R04566, EC 2.3.1.85, 1.1.1.-). Catalysed by fatty acid synthase, animal type: fasn; carbonyl reductase 4 / 3-oxoacyl-[acyl-carrier protein] reductase beta subunit: cbr4.
Step 23: (3R)-3-Hydroxytetradecanoyl-[acyl-carrier protein] => trans-Tetradec-2-enoyl-[acp]. (3R)-3-Hydroxytetradecanoyl-[acyl-carrier protein] <=> trans-Tetradec-2-enoyl-[acp] + H2O (R04568, EC 2.3.1.85, 4.2.1.-). Catalysed by fatty acid synthase, animal type: fasn; 3-hydroxyacyl-thioester dehydratase, animal type: 137181057.
Step 24: trans-Tetradec-2-enoyl-[acp] => Tetradecanoyl-[acp]. Tetradecanoyl-[acp] + NADP+ <=> trans-Tetradec-2-enoyl-[acp] + NADPH + H+ (R04967, EC 2.3.1.85, 1.3.1.-). Catalysed by fatty acid synthase, animal type: fasn; mitochondrial enoyl-[acyl-carrier protein] reductase / trans-2-enoyl-CoA reductase: mecr.
Step 25: Tetradecanoyl-[acp] + Malonyl-[acyl-carrier protein] => 3-Oxohexadecanoyl-[acp]. Tetradecanoyl-[acp] + Malonyl-[acyl-carrier protein] <=> 3-Oxohexadecanoyl-[acp] + CO2 + Acyl-carrier protein (R04968, EC 2.3.1.179, 2.3.1.85). Catalysed by fatty acid synthase, animal type: fasn; 3-oxoacyl-[acyl-carrier-protein] synthase II: oxsm.
Step 26: 3-Oxohexadecanoyl-[acp] => (3R)-3-Hydroxypalmitoyl-[acyl-carrier protein]. (3R)-3-Hydroxypalmitoyl-[acyl-carrier protein] + NADP+ <=> 3-Oxohexadecanoyl-[acp] + NADPH + H+ (R04543, EC 2.3.1.85, 1.1.1.-). Catalysed by fatty acid synthase, animal type: fasn; carbonyl reductase 4 / 3-oxoacyl-[acyl-carrier protein] reductase beta subunit: cbr4.
Step 27: (3R)-3-Hydroxypalmitoyl-[acyl-carrier protein] => trans-Hexadec-2-enoyl-[acp]. (3R)-3-Hydroxypalmitoyl-[acyl-carrier protein] <=> trans-Hexadec-2-enoyl-[acp] + H2O (R04544, EC 2.3.1.85, 4.2.1.-). Catalysed by fatty acid synthase, animal type: fasn; 3-hydroxyacyl-thioester dehydratase, animal type: 137181057.
Step 28: trans-Hexadec-2-enoyl-[acp] => Hexadecanoyl-[acp]. Hexadecanoyl-[acp] + NADP+ <=> trans-Hexadec-2-enoyl-[acp] + NADPH + H+ (R04970, EC 2.3.1.85, 1.3.1.-). Catalysed by fatty acid synthase, animal type: fasn; mitochondrial enoyl-[acyl-carrier protein] reductase / trans-2-enoyl-CoA reductase: mecr.

beta-Oxidation (module M00087, complete in this genome)
Step 1: Palmitoyl-CoA => trans-Hexadec-2-enoyl-CoA. Palmitoyl-CoA + FAD <=> trans-Hexadec-2-enoyl-CoA + FADH2 (R01279, EC 1.3.3.6, 1.3.8.7, 1.3.8.8, 1.3.8.9). Catalysed by acyl-CoA oxidase: acox3 (137174286), acox1 (137175424); acyl-CoA dehydrogenase: acadm (137194517); long-chain-acyl-CoA dehydrogenase: acadl (137176875); very long chain acyl-CoA dehydrogenase: acadvl (137174187).
Step 2: trans-Hexadec-2-enoyl-CoA <=> (S)-3-Hydroxyhexadecanoyl-CoA. (S)-3-Hydroxyhexadecanoyl-CoA <=> trans-Hexadec-2-enoyl-CoA + H2O (R04738, EC 4.2.1.17). Catalysed by enoyl-CoA hydratase: echs1 (137196969); enoyl-CoA hydratase / 3-hydroxyacyl-CoA dehydrogenase / 3,2-trans-enoyl-CoA isomerase: ehhadh (137192590); enoyl-CoA hydratase / long-chain 3-hydroxyacyl-CoA dehydrogenase: hadhab (137199290).
Step 3: (S)-3-Hydroxyhexadecanoyl-CoA <=> 3-Oxopalmitoyl-CoA. (S)-3-Hydroxyhexadecanoyl-CoA + NAD+ <=> 3-Oxopalmitoyl-CoA + NADH + H+ (R04737, EC 1.1.1.211, 1.1.1.35). Catalysed by 3-hydroxyacyl-CoA dehydrogenase: hadh (137179845); enoyl-CoA hydratase / 3-hydroxyacyl-CoA dehydrogenase / 3,2-trans-enoyl-CoA isomerase: ehhadh; enoyl-CoA hydratase / long-chain 3-hydroxyacyl-CoA dehydrogenase: hadhab.
Step 4: 3-Oxopalmitoyl-CoA <=> Tetradecanoyl-CoA + Acetyl-CoA. Tetradecanoyl-CoA + Acetyl-CoA <=> CoA + 3-Oxopalmitoyl-CoA (R03991, EC 2.3.1.16). Catalysed by acetyl-CoA acyltransferase 2: acaa2 (137199833); acetyl-CoA acyltransferase: hadhb (137169929); acetyl-CoA acyltransferase 1: acaa1 (137180348).
Step 5: Tetradecanoyl-CoA => trans-Tetradec-2-enoyl-CoA. Tetradecanoyl-CoA + FAD <=> trans-Tetradec-2-enoyl-CoA + FADH2 (R03990, EC 1.3.3.6, 1.3.8.7, 1.3.8.8, 1.3.8.9). Catalysed by acyl-CoA oxidase: acox3, acox1; acyl-CoA dehydrogenase: acadm; long-chain-acyl-CoA dehydrogenase: acadl; very long chain acyl-CoA dehydrogenase: acadvl.
Step 6: trans-Tetradec-2-enoyl-CoA <=> (S)-3-Hydroxytetradecanoyl-CoA. (S)-3-Hydroxytetradecanoyl-CoA <=> trans-Tetradec-2-enoyl-CoA + H2O (R04740, EC 4.2.1.17). Catalysed by enoyl-CoA hydratase: echs1; enoyl-CoA hydratase / 3-hydroxyacyl-CoA dehydrogenase / 3,2-trans-enoyl-CoA isomerase: ehhadh; enoyl-CoA hydratase / long-chain 3-hydroxyacyl-CoA dehydrogenase: hadhab.
Step 7: (S)-3-Hydroxytetradecanoyl-CoA <=> 3-Oxotetradecanoyl-CoA. (S)-3-Hydroxytetradecanoyl-CoA + NAD+ <=> 3-Oxotetradecanoyl-CoA + NADH (R04739, EC 1.1.1.211, 1.1.1.35). Catalysed by 3-hydroxyacyl-CoA dehydrogenase: hadh; enoyl-CoA hydratase / 3-hydroxyacyl-CoA dehydrogenase / 3,2-trans-enoyl-CoA isomerase: ehhadh; enoyl-CoA hydratase / long-chain 3-hydroxyacyl-CoA dehydrogenase: hadhab.
Step 8: 3-Oxotetradecanoyl-CoA <=> Lauroyl-CoA + Acetyl-CoA. Lauroyl-CoA + Acetyl-CoA <=> CoA + 3-Oxotetradecanoyl-CoA (R03858, EC 2.3.1.16). Catalysed by acetyl-CoA acyltransferase 2: acaa2; acetyl-CoA acyltransferase: hadhb; acetyl-CoA acyltransferase 1: acaa1.
Step 9: Lauroyl-CoA => 2-trans-Dodecenoyl-CoA. Lauroyl-CoA + FAD <=> 2-trans-Dodecenoyl-CoA + FADH2 (R03857, EC 1.3.3.6, 1.3.8.7, 1.3.8.8). Catalysed by acyl-CoA oxidase: acox3, acox1; acyl-CoA dehydrogenase: acadm; long-chain-acyl-CoA dehydrogenase: acadl.
Step 10: 2-trans-Dodecenoyl-CoA <=> (S)-3-Hydroxydodecanoyl-CoA. (S)-3-Hydroxydodecanoyl-CoA <=> 2-trans-Dodecenoyl-CoA + H2O (R04170, EC 4.2.1.17). Catalysed by enoyl-CoA hydratase: echs1; enoyl-CoA hydratase / 3-hydroxyacyl-CoA dehydrogenase / 3,2-trans-enoyl-CoA isomerase: ehhadh; enoyl-CoA hydratase / long-chain 3-hydroxyacyl-CoA dehydrogenase: hadhab.
Step 11: (S)-3-Hydroxydodecanoyl-CoA <=> 3-Oxododecanoyl-CoA. (S)-3-Hydroxydodecanoyl-CoA + NAD+ <=> 3-Oxododecanoyl-CoA + NADH + H+ (R04741, EC 1.1.1.211, 1.1.1.35). Catalysed by 3-hydroxyacyl-CoA dehydrogenase: hadh; enoyl-CoA hydratase / 3-hydroxyacyl-CoA dehydrogenase / 3,2-trans-enoyl-CoA isomerase: ehhadh; enoyl-CoA hydratase / long-chain 3-hydroxyacyl-CoA dehydrogenase: hadhab.
Step 12: 3-Oxododecanoyl-CoA <=> Decanoyl-CoA + Acetyl-CoA. Decanoyl-CoA + Acetyl-CoA <=> CoA + 3-Oxododecanoyl-CoA (R04742, EC 2.3.1.16). Catalysed by acetyl-CoA acyltransferase 2: acaa2; acetyl-CoA acyltransferase: hadhb; acetyl-CoA acyltransferase 1: acaa1.
Step 13: Decanoyl-CoA => trans-Dec-2-enoyl-CoA. Decanoyl-CoA + FAD <=> trans-Dec-2-enoyl-CoA + FADH2 (R04754, EC 1.3.3.6, 1.3.8.7, 1.3.8.8). Catalysed by acyl-CoA oxidase: acox3, acox1; acyl-CoA dehydrogenase: acadm; long-chain-acyl-CoA dehydrogenase: acadl.
Step 14: trans-Dec-2-enoyl-CoA <=> (S)-Hydroxydecanoyl-CoA. (S)-Hydroxydecanoyl-CoA <=> trans-Dec-2-enoyl-CoA + H2O (R04744, EC 4.2.1.17). Catalysed by enoyl-CoA hydratase: echs1; enoyl-CoA hydratase / 3-hydroxyacyl-CoA dehydrogenase / 3,2-trans-enoyl-CoA isomerase: ehhadh; enoyl-CoA hydratase / long-chain 3-hydroxyacyl-CoA dehydrogenase: hadhab.
Step 15: (S)-Hydroxydecanoyl-CoA <=> 3-Oxodecanoyl-CoA. (S)-Hydroxydecanoyl-CoA + NAD+ <=> 3-Oxodecanoyl-CoA + NADH + H+ (R04743, EC 1.1.1.211, 1.1.1.35). Catalysed by 3-hydroxyacyl-CoA dehydrogenase: hadh; enoyl-CoA hydratase / 3-hydroxyacyl-CoA dehydrogenase / 3,2-trans-enoyl-CoA isomerase: ehhadh; enoyl-CoA hydratase / long-chain 3-hydroxyacyl-CoA dehydrogenase: hadhab.
Step 16: 3-Oxodecanoyl-CoA <=> Octanoyl-CoA + Acetyl-CoA. Octanoyl-CoA + Acetyl-CoA <=> CoA + 3-Oxodecanoyl-CoA (R03778, EC 2.3.1.16). Catalysed by acetyl-CoA acyltransferase 2: acaa2; acetyl-CoA acyltransferase: hadhb; acetyl-CoA acyltransferase 1: acaa1.
Step 17: Octanoyl-CoA => trans-Oct-2-enoyl-CoA. Octanoyl-CoA + FAD <=> trans-Oct-2-enoyl-CoA + FADH2 (R03777, EC 1.3.3.6, 1.3.8.7, 1.3.8.8). Catalysed by acyl-CoA oxidase: acox3, acox1; acyl-CoA dehydrogenase: acadm; long-chain-acyl-CoA dehydrogenase: acadl.
Step 18: trans-Oct-2-enoyl-CoA <=> (S)-3-Hydroxyoctanoyl-CoA. (S)-3-Hydroxyoctanoyl-CoA <=> trans-Oct-2-enoyl-CoA + H2O (R04746, EC 4.2.1.17). Catalysed by enoyl-CoA hydratase: echs1; enoyl-CoA hydratase / 3-hydroxyacyl-CoA dehydrogenase / 3,2-trans-enoyl-CoA isomerase: ehhadh; enoyl-CoA hydratase / long-chain 3-hydroxyacyl-CoA dehydrogenase: hadhab.
Step 19: (S)-3-Hydroxyoctanoyl-CoA <=> 3-Oxooctanoyl-CoA. (S)-3-Hydroxyoctanoyl-CoA + NAD+ <=> 3-Oxooctanoyl-CoA + NADH + H+ (R04745, EC 1.1.1.211, 1.1.1.35). Catalysed by 3-hydroxyacyl-CoA dehydrogenase: hadh; enoyl-CoA hydratase / 3-hydroxyacyl-CoA dehydrogenase / 3,2-trans-enoyl-CoA isomerase: ehhadh; enoyl-CoA hydratase / long-chain 3-hydroxyacyl-CoA dehydrogenase: hadhab.
Step 20: 3-Oxooctanoyl-CoA <=> Hexanoyl-CoA + Acetyl-CoA. Hexanoyl-CoA + Acetyl-CoA <=> CoA + 3-Oxooctanoyl-CoA (R04747, EC 2.3.1.16). Catalysed by acetyl-CoA acyltransferase 2: acaa2; acetyl-CoA acyltransferase: hadhb; acetyl-CoA acyltransferase 1: acaa1.
Step 21: Hexanoyl-CoA => trans-Hex-2-enoyl-CoA. Hexanoyl-CoA + FAD <=> trans-Hex-2-enoyl-CoA + FADH2 (R04751, EC 1.3.3.6, 1.3.8.1, 1.3.8.5, 1.3.8.7, 1.3.8.8). Catalysed by acyl-CoA oxidase: acox3, acox1; butyryl-CoA dehydrogenase: acads (137170704); acyl-CoA dehydrogenase: acadm; long-chain-acyl-CoA dehydrogenase: acadl; short-chain 2-methylacyl-CoA dehydrogenase: acadsb (137171599).
Step 22: trans-Hex-2-enoyl-CoA <=> (S)-Hydroxyhexanoyl-CoA. (S)-Hydroxyhexanoyl-CoA <=> trans-Hex-2-enoyl-CoA + H2O (R04749, EC 4.2.1.17). Catalysed by enoyl-CoA hydratase: echs1; enoyl-CoA hydratase / 3-hydroxyacyl-CoA dehydrogenase / 3,2-trans-enoyl-CoA isomerase: ehhadh; enoyl-CoA hydratase / long-chain 3-hydroxyacyl-CoA dehydrogenase: hadhab.
